Carotenoid biosynthesis in an organism or community that the file does not name
Subsystem of ModelinRefCondition_lac_D (SystemsBioinformatics/cbmpy), a genome-scale metabolic model of an organism or community that the file does not name. It holds 13 reactions.
The model file names no subsystems; reactions are grouped by the subsystem or pathway that their identifiers have in BiGG, VMH, KEGG or MetaCyc, so a group may be only a fragment of its pathway.

1. Geranylgeranyl-diphosphate_geranylgeranyl-diphosphate geranylgeranyltransferase (PHYTES), EC 2.5.1.32, 2.5.1.99
   2 Geranylgeranyl diphosphate => Diphosphate + Prephytoene diphosphate  (cytosol)

2. prephytoene diphosphate_geranylgeranyl-diphosphategeranylgeranyltransferase (PHYTES2)
   Prephytoene diphosphate => Diphosphate + Phytoene  (cytosol)

3. Phytoene dehydrogenase (PHYTEDH1)
   Nicotinamide adenine dinucleotide + Phytoene => H+ + Nicotinamide adenine dinucleotide - reduced + Phytofluene  (cytosol)

4. Phytofluene dehydrogenase(2) (PHYTFDH2)
   Nicotinamide adenine dinucleotide phosphate + Phytofluene => H+ + Nicotinamide adenine dinucleotide phosphate - reduced + zeta-Carotene  (cytosol)

5. zeta-carotene desaturase (ZCAROTDH1)
   H+ + O2 + Nicotinamide adenine dinucleotide phosphate - reduced + zeta-Carotene => 2 H2O + Nicotinamide adenine dinucleotide phosphate + Neurosporene  (cytosol)

6. zeta-carotene desaturase(2) (ZCAROTDH2)
   H+ + O2 + Nicotinamide adenine dinucleotide phosphate - reduced + Neurosporene => 2 H2O + Nicotinamide adenine dinucleotide phosphate + Lycopene  (cytosol)

7. Lycopene cyclase (LYCOPC), EC 5.5.1.19
   Lycopene => gamma-Carotene  (cytosol)

8. gamma carotene bcyclase (GCATENEC), EC 5.5.1.19
   gamma-Carotene => beta-Carotene  (cytosol)

9. beta-carotene ketolase (BCAROKE), EC 1.13.99, 1.14.99
   O2 + beta-Carotene => H2O + Echinenone  (cytosol)

10. beta-carotene hydroxylase (BCAROHX)
   H+ + O2 + Nicotinamide adenine dinucleotide phosphate - reduced + beta-Carotene => H2O + Nicotinamide adenine dinucleotide phosphate + beta-Cryptoxanthin  (cytosol)

11. beta-carotene hydroxylase (BCAROHX2)
   H+ + O2 + Nicotinamide adenine dinucleotide phosphate - reduced + beta-Cryptoxanthin => H2O + Nicotinamide adenine dinucleotide phosphate + Zeaxanthin  (cytosol)

12. Phytofluene dehydrogenase (PHYTFDH1)
   Nicotinamide adenine dinucleotide + Phytofluene => H+ + Nicotinamide adenine dinucleotide - reduced + zeta-Carotene  (cytosol)

13. Phytoene dehydrogenase(2) (PHYTEDH2)
   Nicotinamide adenine dinucleotide phosphate + Phytoene => H+ + Nicotinamide adenine dinucleotide phosphate - reduced + Phytofluene  (cytosol)